One subsystem of mmc4 (jimkell/mostSandbox), a genome-scale metabolic model of Streptococcus pyogenes: 3 reactions and 3 genes.
The model file names no subsystems; reactions are grouped by the subsystem or pathway that their identifiers have in BiGG, VMH, KEGG or MetaCyc, so a group may be only a fragment of its pathway.

- (R)-5-Phosphomevalonate + ATP -> (R)-5-Diphosphomevalonate + ADP in the cytosol. phosphomevalonate kinase (EC 2.7.4.2), encoded by Spy49_0692.
- (R)-5-Diphosphomevalonate + ATP -> ADP + CO2 + Isopentenyl diphosphate + Phosphate in the cytosol. diphosphomevalonate decarboxylase (EC 4.1.1.33), encoded by Spy49_0691.
- CoA + (R)-Mevalonate + 2 NADP+ <-> 2 H+ + Hydroxymethylglutaryl-CoA + 2 NADPH in the cytosol. Hydroxymethylglutaryl CoA reductase (EC 1.1.1.34), encoded by Spy49_0694c.

Genes: Spy49_0692, Spy49_0691, Spy49_0694c

Subsystem: Sterol Biosynthesis